A KEGG organism pathway
Organism: Fervidobacterium nodosum (Prokaryotes > Bacteria > Thermotogota > Fervidobacterium)
Genes are placed on KEGG's reference pathway by orthology. The organism may not use every step.

[Reaction sequence 1]
1. D-Fructose 6-phosphate + D-Glyceraldehyde 3-phosphate <=> D-Erythrose 4-phosphate + D-Xylulose 5-phosphate (R01067, EC 2.2.1.1). Catalysed by transketolase: Fnod_1680.
2. D-Erythrose 4-phosphate + D-Fructose 6-phosphate <=> Sedoheptulose 7-phosphate + D-Glyceraldehyde 3-phosphate. Sedoheptulose 7-phosphate + D-Glyceraldehyde 3-phosphate <=> D-Erythrose 4-phosphate + D-Fructose 6-phosphate (R08575, EC 2.2.1.2). Catalysed by transaldolase: Fnod_1229.
3. Sedoheptulose 7-phosphate + D-Glyceraldehyde 3-phosphate <=> D-Ribose 5-phosphate + D-Xylulose 5-phosphate (R01641, EC 2.2.1.1). Catalysed by transketolase: Fnod_1680.
4. D-Xylulose 5-phosphate <=> D-Ribulose 5-phosphate. D-Ribulose 5-phosphate <=> D-Xylulose 5-phosphate (R01529, EC 5.1.3.1). Catalysed by ribulose-phosphate 3-epimerase: Fnod_0985.
5. D-Ribulose 5-phosphate <=> D-Ribose 5-phosphate. D-Ribose 5-phosphate <=> D-Ribulose 5-phosphate (R01056, EC 5.3.1.6). Catalysed by ribose 5-phosphate isomerase B: Fnod_0790.

[Reaction sequence 2]
1. Acetyl-CoA <=> Acetyl phosphate. Acetyl-CoA + Orthophosphate <=> CoA + Acetyl phosphate (R00230, EC 2.3.1.8). Catalysed by putative phosphotransacetylase: Fnod_1199.
2. Acetyl phosphate <=> Acetate. ATP + Acetate <=> ADP + Acetyl phosphate (R00315, EC 2.7.2.1). Catalysed by acetate kinase: Fnod_0760.

[Reaction sequence 3 (genes listed for only part of it)]
1. CO2 + D-Ribulose 1,5-bisphosphate <=> 3-Phospho-D-glycerate. Reaction R00024. No gene is listed for this step.
2. 3-Phospho-D-glycerate <=> 3-Phospho-D-glyceroyl phosphate. ATP + 3-Phospho-D-glycerate <=> ADP + 3-Phospho-D-glyceroyl phosphate (R01512, EC 2.7.2.3). Catalysed by phosphoglycerate kinase: Fnod_0739.
3. 3-Phospho-D-glyceroyl phosphate <=> D-Glyceraldehyde 3-phosphate. D-Glyceraldehyde 3-phosphate + Orthophosphate + NAD+ <=> 3-Phospho-D-glyceroyl phosphate + NADH + H+ (R01061, EC 1.2.1.12). Catalysed by glyceraldehyde 3-phosphate dehydrogenase (phosphorylating): Fnod_0740.
4. D-Glyceraldehyde 3-phosphate <=> Glycerone phosphate (R01015, EC 5.3.1.1). Catalysed by triosephosphate isomerase (TIM): Fnod_0738.
5. D-Glyceraldehyde 3-phosphate + Glycerone phosphate <=> D-Fructose 1,6-bisphosphate. D-Fructose 1,6-bisphosphate <=> Glycerone phosphate + D-Glyceraldehyde 3-phosphate (R01068, EC 4.1.2.13). Catalysed by fructose-bisphosphate aldolase, class II: Fnod_0761.
6. D-Fructose 1,6-bisphosphate <=> D-Fructose 6-phosphate. Reaction R00762. No gene is listed for this step.
7. D-Fructose 6-phosphate + D-Glyceraldehyde 3-phosphate <=> D-Erythrose 4-phosphate + D-Xylulose 5-phosphate. Reaction R01067 (Fnod_1680), as in step 1 of reaction sequence 1.
8. D-Erythrose 4-phosphate + Glycerone phosphate <=> Sedoheptulose 1,7-bisphosphate. Sedoheptulose 1,7-bisphosphate <=> Glycerone phosphate + D-Erythrose 4-phosphate (R01829, EC 4.1.2.13). Catalysed by fructose-bisphosphate aldolase, class II: Fnod_0761.
9. From the product of step 7: D-Erythrose 4-phosphate + D-Fructose 6-phosphate <=> Sedoheptulose 7-phosphate + D-Glyceraldehyde 3-phosphate. Reaction R08575 (Fnod_1229), as in step 2 of reaction sequence 1.
10. From the product of step 8: Sedoheptulose 1,7-bisphosphate <=> Sedoheptulose 7-phosphate. Reaction R01845. No gene is listed for this step.
11. Sedoheptulose 7-phosphate + D-Glyceraldehyde 3-phosphate <=> D-Ribose 5-phosphate + D-Xylulose 5-phosphate. Reaction R01641 (Fnod_1680), as in step 3 of reaction sequence 1.
12. D-Ribose 5-phosphate <=> D-Ribulose 5-phosphate. Reaction R01056 (Fnod_0790), as in step 5 of reaction sequence 1.
13. From the product of step 11: D-Xylulose 5-phosphate <=> D-Ribulose 5-phosphate. Reaction R01529 (Fnod_0985), as in step 4 of reaction sequence 1.
14. D-Ribulose 5-phosphate <=> D-Ribulose 1,5-bisphosphate. Reaction R01523. No gene is listed for this step.

[Reaction sequence 4 (genes listed for only part of it)]
1. beta-D-Glucose 6-phosphate <=> D-Glucono-1,5-lactone 6-phosphate. Reaction R02736 or R10907. No gene is listed for this step.
2. D-Glucono-1,5-lactone 6-phosphate <=> 6-Phospho-D-gluconate. Reaction R02035. No gene is listed for this step.
3. 6-Phospho-D-gluconate <=> D-Ribulose 5-phosphate. Reaction R01528 or R10221. No gene is listed for this step.
4. D-Ribulose 5-phosphate <=> D-Xylulose 5-phosphate. Reaction R01529 (Fnod_0985), as in step 4 of reaction sequence 1.
5. From the product of step 3: D-Ribulose 5-phosphate <=> D-Ribose 5-phosphate. Reaction R01056 (Fnod_0790), as in step 5 of reaction sequence 1.
6. D-Ribose 5-phosphate + D-Xylulose 5-phosphate <=> Sedoheptulose 7-phosphate + D-Glyceraldehyde 3-phosphate. Reaction R01641 (Fnod_1680), as in step 3 of reaction sequence 1.
7. Sedoheptulose 7-phosphate + D-Glyceraldehyde 3-phosphate <=> D-Erythrose 4-phosphate + D-Fructose 6-phosphate. Reaction R08575 (Fnod_1229), as in step 2 of reaction sequence 1.
8. D-Erythrose 4-phosphate + D-Xylulose 5-phosphate <=> D-Fructose 6-phosphate + D-Glyceraldehyde 3-phosphate. Reaction R01067 (Fnod_1680), as in step 1 of reaction sequence 1.
9. D-Fructose 6-phosphate <=> alpha-D-Glucose 6-phosphate. alpha-D-Glucose 6-phosphate <=> D-Fructose 6-phosphate (R13199, EC 5.3.1.9). Catalysed by glucose-6-phosphate isomerase: Fnod_0874.
10. alpha-D-Glucose 6-phosphate <=> beta-D-Glucose 6-phosphate (R02739, EC 5.3.1.9). Catalysed by glucose-6-phosphate isomerase: Fnod_0874.

[Reaction sequence 5 (genes listed for only part of it)]
1. Acetyl-CoA <=> Pyruvate. 2 Reduced ferredoxin + Acetyl-CoA + CO2 + 2 H+ <=> 2 Oxidized ferredoxin + Pyruvate + CoA (R01196, EC 1.2.7.1, 1.2.7.11). Catalysed by pyruvate ferredoxin oxidoreductase alpha subunit: Fnod_0864; pyruvate ferredoxin oxidoreductase beta subunit: Fnod_0863; pyruvate ferredoxin oxidoreductase delta subunit: Fnod_0865; pyruvate ferredoxin oxidoreductase gamma subunit: Fnod_0866; 2-oxoglutarate/2-oxoacid ferredoxin oxidoreductase subunit alpha: Fnod_0055, Fnod_0111, Fnod_1312; 2-oxoglutarate/2-oxoacid ferredoxin oxidoreductase subunit beta: Fnod_0043, Fnod_0056, Fnod_0112.
2. Pyruvate <=> Oxaloacetate. Reaction R00344. No gene is listed for this step.
3. Oxaloacetate <=> (S)-Malate. Reaction R00342. No gene is listed for this step.
4. (S)-Malate <=> Fumarate. (S)-Malate <=> Fumarate + H2O (R01082, EC 4.2.1.2). Catalysed by fumarate hydratase subunit alpha: Fnod_0521; fumarate hydratase subunit beta: Fnod_0520.
5. Fumarate <=> Succinate. Reaction R10660. No gene is listed for this step.
6. Succinate <=> Succinyl-CoA. ATP + Succinate + CoA <=> ADP + Orthophosphate + Succinyl-CoA (R00405, EC 6.2.1.5). Catalysed by succinyl-CoA synthetase alpha subunit: Fnod_1379; succinyl-CoA synthetase beta subunit: Fnod_1378.
7. Succinyl-CoA <=> 2-Oxoglutarate. 2 Reduced ferredoxin + Succinyl-CoA + CO2 + 2 H+ <=> 2 Oxidized ferredoxin + 2-Oxoglutarate + CoA (R01197, EC 1.2.7.11, 1.2.7.3). Catalysed by 2-oxoglutarate/2-oxoacid ferredoxin oxidoreductase subunit alpha: Fnod_0055, Fnod_0111, Fnod_1312; 2-oxoglutarate/2-oxoacid ferredoxin oxidoreductase subunit beta: Fnod_0043, Fnod_0056, Fnod_0112; 2-oxoglutarate ferredoxin oxidoreductase subunit delta: Fnod_0110, Fnod_1311; 2-oxoglutarate ferredoxin oxidoreductase subunit gamma: Fnod_0044, Fnod_0113.

[Further reactions]
* (S)-Methylmalonyl-CoA <=> (R)-Methylmalonyl-CoA. (R)-Methylmalonyl-CoA <=> (S)-Methylmalonyl-CoA (R02765, EC 5.1.99.1). Catalysed by methylmalonyl-CoA/ethylmalonyl-CoA epimerase: Fnod_1316.
* (R)-Methylmalonyl-CoA <=> Succinyl-CoA (R00833, EC 5.4.99.2). Catalysed by methylmalonyl-CoA mutase, N-terminal domain: Fnod_1752; methylmalonyl-CoA mutase, C-terminal domain: Fnod_1322.
* Acetoacetyl-CoA <=> Acetyl-CoA. 2 Acetyl-CoA <=> CoA + Acetoacetyl-CoA (R00238, EC 2.3.1.9). Catalysed by acetyl-CoA C-acetyltransferase: Fnod_0314.
* Pyruvate <=> Phosphoenolpyruvate. ATP + Pyruvate + Orthophosphate <=> AMP + Phosphoenolpyruvate + Diphosphate (R00206, EC 2.7.9.1). Catalysed by pyruvate, orthophosphate dikinase: Fnod_0607.
* (R)-3-Hydroxybutanoyl-CoA <=> Crotonoyl-CoA. (R)-3-Hydroxybutanoyl-CoA <=> Crotonoyl-CoA + H2O (R03027, EC 4.2.1.55). Catalysed by 3-hydroxybutyryl-CoA dehydratase: Fnod_0206.
* (2S)-Ethylmalonyl-CoA <=> (2R)-Ethylmalonyl-CoA (R09979, EC 5.1.99.1). Catalysed by methylmalonyl-CoA/ethylmalonyl-CoA epimerase: Fnod_1316.
* 2-Oxoglutarate <=> L-Glutamate. L-Glutamate + NADP+ + H2O <=> 2-Oxoglutarate + Ammonia + NADPH + H+ (R00248, EC 1.4.1.13, 1.4.1.3). Catalysed by glutamate dehydrogenase (NAD(P)+): Fnod_1064; glutamate synthase (NADPH) small chain: Fnod_1736.
* Glycine <=> L-Serine. 5,10-Methylenetetrahydrofolate + Glycine + H2O <=> Tetrahydrofolate + L-Serine (R00945, EC 2.1.2.1). Catalysed by glycine hydroxymethyltransferase: Fnod_0085.
* Hydroxypyruvate <=> D-Glycerate. D-Glycerate + NAD+ <=> Hydroxypyruvate + NADH + H+ (R01388, EC 1.1.1.26). Catalysed by glyoxylate reductase: Fnod_1147.
* D-Glycerate <=> 2-Phospho-D-glycerate. D-Glycerate + ATP <=> 2-Phospho-D-glycerate + ADP (R08572, EC 2.7.1.165). Catalysed by glycerate 2-kinase: Fnod_1253.
* 2-Phospho-D-glycerate <=> Phosphoenolpyruvate. 2-Phospho-D-glycerate <=> Phosphoenolpyruvate + H2O (R00658, EC 4.2.1.11). Catalysed by enolase 1/2/3: Fnod_1726.
* Formate + Tetrahydrofolate <=> 10-Formyltetrahydrofolate. Tetrahydrofolate + Formate + ATP <=> ADP + Orthophosphate + 10-Formyltetrahydrofolate (R00943, EC 6.3.4.3). Catalysed by formate--tetrahydrofolate ligase: Fnod_1079.
* 10-Formyltetrahydrofolate <=> 5,10-Methenyltetrahydrofolate. 5,10-Methenyltetrahydrofolate + H2O <=> 10-Formyltetrahydrofolate + H+ (R01655, EC 3.5.4.9). Catalysed by methylenetetrahydrofolate dehydrogenase (NADP+) / methenyltetrahydrofolate cyclohydrolase: Fnod_1338.
* 5,10-Methenyltetrahydrofolate <=> 5,10-Methylenetetrahydrofolate. 5,10-Methylenetetrahydrofolate + NADP+ <=> 5,10-Methenyltetrahydrofolate + NADPH (R01220, EC 1.5.1.5). Catalysed by methylenetetrahydrofolate dehydrogenase (NADP+) / methenyltetrahydrofolate cyclohydrolase: Fnod_1338.
* 5,10-Methylenetetrahydrofolate <=> 5-Methyltetrahydrofolate. 5-Methyltetrahydrofolate + NAD+ <=> 5,10-Methylenetetrahydrofolate + NADH + H+ (R07168, EC 1.5.1.54). Catalysed by methylenetetrahydrofolate reductase (NADH): Fnod_1279.
* (2R)-O-Phospho-3-sulfolactate <=> (2R)-3-Sulfolactate. (2R)-O-Phospho-3-sulfolactate + H2O <=> (2R)-3-Sulfolactate + Orthophosphate (R05789, EC 3.1.3.71). Catalysed by 2-phosphosulfolactate phosphatase: Fnod_0473.
* L-Aspartate <=> 4-Phospho-L-aspartate. ATP + L-Aspartate <=> ADP + 4-Phospho-L-aspartate (R00480, EC 2.7.2.4). Catalysed by aspartate kinase: Fnod_0075; bifunctional aspartokinase / homoserine dehydrogenase 1: Fnod_1282.
* 4-Phospho-L-aspartate <=> L-Aspartate 4-semialdehyde. L-Aspartate 4-semialdehyde + Orthophosphate + NADP+ <=> 4-Phospho-L-aspartate + NADPH + H+ (R02291, EC 1.2.1.11). Catalysed by aspartate-semialdehyde dehydrogenase: Fnod_0070.
* D-Fructose 6-phosphate <=> D-Fructose 1,6-bisphosphate. ATP + D-Fructose 6-phosphate <=> ADP + D-Fructose 1,6-bisphosphate (R00756, EC 2.7.1.11). Catalysed by 6-phosphofructokinase 1: Fnod_1661; 6-phosphofructokinase 2: Fnod_1351; ATP-dependent phosphofructokinase / diphosphate-dependent phosphofructokinase: Fnod_1343, Fnod_1550.
* Oxaloacetate <=> Phosphoenolpyruvate. ATP + Oxaloacetate <=> ADP + Phosphoenolpyruvate + CO2 (R00341, EC 4.1.1.49). Catalysed by phosphoenolpyruvate carboxykinase (ATP): Fnod_1444.
* Glycolate <=> Glyoxylate. Glycolate + NAD+ <=> Glyoxylate + NADH + H+ (R00717, EC 1.1.1.26). Catalysed by glyoxylate reductase: Fnod_1147.
* Pyruvate <=> Acetyl-CoA. Pyruvate + CoA + NAD+ <=> Acetyl-CoA + CO2 + NADH + H+ (R00209, EC 1.2.1.104). Catalysed by dihydrolipoyl dehydrogenase: Fnod_0230.
* L-Glutamate <=> L-Glutamine. 2 L-Glutamate + NADP+ <=> L-Glutamine + 2-Oxoglutarate + NADPH + H+ (R00114, EC 1.4.1.13). Catalysed by glutamate synthase (NADPH) small chain: Fnod_1736.
* L-Glutamate <=> 2-Oxoglutarate. L-Glutamate + NAD+ + H2O <=> 2-Oxoglutarate + Ammonia + NADH + H+ (R00243, EC 1.4.1.3). Catalysed by glutamate dehydrogenase (NAD(P)+): Fnod_1064.
* 2-Oxoglutarate <=> Succinyl-CoA. 2-Oxoglutarate + CoA + NAD+ <=> Succinyl-CoA + CO2 + NADH + H+ (R08549, EC 1.2.1.105). Catalysed by dihydrolipoyl dehydrogenase: Fnod_0230.
* Glycerone phosphate <=> Methylglyoxal. Glycerone phosphate <=> Methylglyoxal + Orthophosphate (R01016, EC 4.2.3.3). Catalysed by methylglyoxal synthase: Fnod_1481.
* D-Fructose 6-phosphate <=> D-Fructose 1,6-bisphosphate. Diphosphate + D-Fructose 6-phosphate <=> Orthophosphate + D-Fructose 1,6-bisphosphate (R00764, EC 2.7.1.90). Catalysed by ATP-dependent phosphofructokinase / diphosphate-dependent phosphofructokinase: Fnod_1343, Fnod_1550.
* D-Ribose 5-phosphate <=> 5-Phospho-alpha-D-ribose 1-diphosphate. ATP + D-Ribose 5-phosphate <=> AMP + 5-Phospho-alpha-D-ribose 1-diphosphate (R01049, EC 2.7.6.1). Catalysed by ribose-phosphate pyrophosphokinase: Fnod_0604.
* Glutaconyl-1-CoA <=> Crotonoyl-CoA. Glutaconyl-1-CoA <=> Crotonoyl-CoA + CO2 (R03028, EC 1.3.8.6, 7.2.4.5). Catalysed by carboxybiotin decarboxylase: Fnod_1275, Fnod_1310; glutaconyl-CoA/methylmalonyl-CoA decarboxylase subunit gamma: Fnod_1319; glutaconyl-CoA/methylmalonyl-CoA decarboxylase subunit delta: Fnod_1318.
* L-Serine <=> O-Acetyl-L-serine. L-Serine + Acetyl-CoA <=> O-Acetyl-L-serine + CoA (R00586, EC 2.3.1.30). Catalysed by serine O-acetyltransferase: Fnod_0465.
* Hydrogen sulfide + O-Acetyl-L-serine <=> Acetate + L-Cysteine. O-Acetyl-L-serine + Hydrogen sulfide <=> L-Cysteine + Acetate (R00897, EC 2.5.1.47). Catalysed by cysteine synthase: Fnod_0464.
* L-Serine <=> 5,10-Methylenetetrahydromethanopterin. L-Serine + 5,6,7,8-Tetrahydromethanopterin <=> 5,10-Methylenetetrahydromethanopterin + Glycine + H2O (R09099, EC 2.1.2.1). Catalysed by glycine hydroxymethyltransferase: Fnod_0085.
* 2-Phospho-D-glycerate <=> 3-Phospho-D-glycerate (R01518, EC 5.4.2.12). Catalysed by 2,3-bisphosphoglycerate-independent phosphoglycerate mutase: Fnod_0732.
* alpha-D-Glucose 6-phosphate <=> beta-D-Fructose 6-phosphate (R02740, EC 5.3.1.9). Catalysed by glucose-6-phosphate isomerase: Fnod_0874.
* L-Aspartate 4-semialdehyde <=> (2S,4S)-4-Hydroxy-2,3,4,5-tetrahydrodipicolinate. L-Aspartate 4-semialdehyde + Pyruvate <=> (2S,4S)-4-Hydroxy-2,3,4,5-tetrahydrodipicolinate + H2O (R10147, EC 4.3.3.7). Catalysed by 4-hydroxy-tetrahydrodipicolinate synthase: Fnod_0072.
* Ammonia <=> L-Glutamine. ATP + L-Glutamate + Ammonia <=> ADP + Orthophosphate + L-Glutamine (R00253, EC 6.3.1.2). Catalysed by glutamine synthetase: Fnod_0261, Fnod_1449.
* 3'-Phosphoadenylyl sulfate <=> Adenylyl sulfate. 3'-Phosphoadenylyl sulfate + H2O <=> Adenylyl sulfate + Orthophosphate (R00508, EC 3.1.3.7). Catalysed by bifunctional oligoribonuclease and PAP phosphatase NrnA: Fnod_0265.
* Carbamoyl phosphate <=> Ammonia + CO2. ATP + Ammonia + HCO3- <=> ADP + Carbamoyl phosphate + H2O (R00150, EC 2.7.2.2). Catalysed by carbamate kinase: Fnod_1788.
* O-Phospho-L-serine <=> L-Serine. O-Phospho-L-serine + H2O <=> L-Serine + Orthophosphate (R00582, EC 3.1.3.3). Catalysed by phosphoserine phosphatase: Fnod_0369.
* D-Fructose 1-phosphate <=> Glycerone phosphate. D-Fructose 1-phosphate <=> Glycerone phosphate + D-Glyceraldehyde (R02568, EC 4.1.2.13). Catalysed by fructose-bisphosphate aldolase, class II: Fnod_0761.
* alpha-D-Glucose <=> beta-D-Glucose (R01602, EC 5.1.3.3). Catalysed by aldose 1-epimerase: Fnod_1210.
* beta-D-Glucose <=> beta-D-Glucose 6-phosphate. ATP + beta-D-Glucose <=> ADP + beta-D-Glucose 6-phosphate (R01600, EC 2.7.1.2). Catalysed by glucokinase: Fnod_0088.
* alpha-D-Glucose <=> alpha-D-Glucose 6-phosphate. ATP + alpha-D-Glucose <=> ADP + alpha-D-Glucose 6-phosphate (R01786, EC 2.7.1.2). Catalysed by glucokinase: Fnod_0088.
* D-Glucose 1-phosphate <=> alpha-D-Glucose 6-phosphate (R00959, EC 5.4.2.2). Catalysed by phosphoglucomutase: Fnod_0958.
* Butanoyl-CoA <=> Crotonoyl-CoA. Butanoyl-CoA + FAD <=> FADH2 + Crotonoyl-CoA (R01175, EC 1.3.8.1). Catalysed by butyryl-CoA dehydrogenase: Fnod_0585.
* Benzoyl phosphate <=> Benzoate. Benzoyl phosphate + H2O <=> Benzoate + Orthophosphate (R01421, EC 3.6.1.7). Catalysed by acylphosphatase: Fnod_1283.
* L-Homoserine <=> L-Aspartate 4-semialdehyde. L-Homoserine + NAD+ <=> L-Aspartate 4-semialdehyde + NADH + H+ (R01773, EC 1.1.1.3). Catalysed by bifunctional aspartokinase / homoserine dehydrogenase 1: Fnod_1282.
* L-Homoserine <=> L-Aspartate 4-semialdehyde. L-Homoserine + NADP+ <=> L-Aspartate 4-semialdehyde + NADPH + H+ (R01775, EC 1.1.1.3). Catalysed by bifunctional aspartokinase / homoserine dehydrogenase 1: Fnod_1282.
* (S)-Lactate <=> Pyruvate. (S)-Lactate + NAD+ <=> Pyruvate + NADH + H+ (R00703, EC 1.1.1.27). Catalysed by L-lactate dehydrogenase: Fnod_1175.
* N-Succinyl-LL-2,6-diaminoheptanedioate <=> LL-2,6-Diaminoheptanedioate. N-Succinyl-LL-2,6-diaminoheptanedioate + H2O <=> Succinate + LL-2,6-Diaminoheptanedioate (R02734, EC 3.5.1.18). Catalysed by succinyl-diaminopimelate desuccinylase: Fnod_1046.
* LL-2,6-Diaminoheptanedioate <=> meso-2,6-Diaminoheptanedioate (R02735, EC 5.1.1.7). Catalysed by diaminopimelate epimerase: Fnod_0071.
* meso-2,6-Diaminoheptanedioate <=> L-Lysine. meso-2,6-Diaminoheptanedioate <=> L-Lysine + CO2 (R00451, EC 4.1.1.20). Catalysed by diaminopimelate decarboxylase: Fnod_0425.
* L-Fuculose 1-phosphate <=> (S)-Lactaldehyde + Glycerone phosphate. L-Fuculose 1-phosphate <=> Glycerone phosphate + (S)-Lactaldehyde (R02262, EC 4.1.2.17). Catalysed by L-fuculose-phosphate aldolase: Fnod_0414.
* D-Allose 6-phosphate <=> D-Allulose 6-phosphate (R09030, EC 5.3.1.6). Catalysed by ribose 5-phosphate isomerase B: Fnod_0790.
* 2,3,4,5-Tetrahydrodipicolinate <=> (2S,4S)-4-Hydroxy-2,3,4,5-tetrahydrodipicolinate. 2,3,4,5-Tetrahydrodipicolinate + NAD+ + H2O <=> (2S,4S)-4-Hydroxy-2,3,4,5-tetrahydrodipicolinate + NADH + H+ (R04198, EC 1.17.1.8). Catalysed by 4-hydroxy-tetrahydrodipicolinate reductase: Fnod_0073.
* 2,3,4,5-Tetrahydrodipicolinate <=> (2S,4S)-4-Hydroxy-2,3,4,5-tetrahydrodipicolinate. 2,3,4,5-Tetrahydrodipicolinate + NADP+ + H2O <=> (2S,4S)-4-Hydroxy-2,3,4,5-tetrahydrodipicolinate + NADPH + H+ (R04199, EC 1.17.1.8). Catalysed by 4-hydroxy-tetrahydrodipicolinate reductase: Fnod_0073.
* N-Succinyl-LL-2,6-diaminoheptanedioate <=> N-Succinyl-2-L-amino-6-oxoheptanedioate. N-Succinyl-LL-2,6-diaminoheptanedioate + 2-Oxoglutarate <=> N-Succinyl-2-L-amino-6-oxoheptanedioate + L-Glutamate (R04475, EC 2.6.1.17). Catalysed by acetylornithine/N-succinyldiaminopimelate aminotransferase: Fnod_0076.
* 3-Hydroxy-5-oxohexanoate <=> 3-Hydroxy-5-oxohexanoyl-CoA. 3-Hydroxy-5-oxohexanoate + Acetyl-CoA <=> 3-Hydroxy-5-oxohexanoyl-CoA + Acetate (R07832, EC 2.8.3.8). Catalysed by acetate CoA/acetoacetate CoA-transferase alpha subunit: Fnod_0212; acetate CoA/acetoacetate CoA-transferase beta subunit: Fnod_0211.
* 2,4-Diamino-6-nitrotoluene <=> 2,4-Diamino-6-hydroxylaminotoluene (R08034, EC 1.2.7.1). Catalysed by pyruvate ferredoxin oxidoreductase alpha subunit: Fnod_0864; pyruvate ferredoxin oxidoreductase beta subunit: Fnod_0863; pyruvate ferredoxin oxidoreductase delta subunit: Fnod_0865; pyruvate ferredoxin oxidoreductase gamma subunit: Fnod_0866.

This pathway is Microbial metabolism in diverse environments - Fervidobacterium nodosum.
KEGG pathway fno01120
Class: Pathway map

[Modules complete in this genome]
* Pentose phosphate pathway, non-oxidative phase, fructose-6P => ribose-5P (M00007)
* Phosphate acetyltransferase-acetate kinase pathway, acetyl-CoA => acetate (M00579)
